A KEGG organism pathway
Organism: Lacticaseibacillus rhamnosus LOCK900 (Prokaryotes > Bacteria > Bacilli > Lacticaseibacillus)
Derived from the reference map by orthology, which does not show that the pathway is active here.

Interactions and regulation (reference wiring, genes placed by orthology)
* LOCK900_1760 [ptsI] activates LOCK900_1761 [ptsH] by phosphorylation.
* LOCK900_1761 [ptsH] activates LOCK900_0424 [crr]/LOCK900_2706 [crr], the complex of LOCK900_2703 [malX] + LOCK900_0424 [crr]/LOCK900_2706 [crr], LOCK900_0116 [scrA], LOCK900_0551 [bglF] group (LOCK900_0551 [bglF], LOCK900_1031 [bglF], LOCK900_2151 [bglF], LOCK900_2872 [bglF]), the complex of LOCK900_0302 [lacE]/LOCK900_0591 [lacE] + LOCK900_0304 [lacF]/LOCK900_0593 [lacF], the complex of LOCK900_0296 [celB] group (LOCK900_0296 [celB], LOCK900_0332 [celB], LOCK900_2025 [celB], LOCK900_2811 [celB]) + LOCK900_0333 [celA]/LOCK900_2211 [celA]/LOCK900_2813 [celA] + LOCK900_0334 [celC] group (LOCK900_0334 [celC], LOCK900_1010 [celC], LOCK900_2021 [celC], LOCK900_2814 [celC]), LOCK900_2732 [cmtB]/LOCK900_2880 [cmtB]/LOCK900_2882 [mtlA], the complex of LOCK900_0319 [manZ] group (LOCK900_0319 [manZ], LOCK900_2698 [manZ], LOCK900_2768 [manZ], LOCK900_2826 [manZ]) + LOCK900_0318 [manY] group (LOCK900_0318 [manY], LOCK900_2699 [manY], LOCK900_2769 [manY], LOCK900_2827 [manY]) + LOCK900_0320 [manXa] group (LOCK900_0320 [manXa], LOCK900_2697 [manX], LOCK900_2767 [manX], LOCK900_2828 [manX]), the complex of LOCK900_0397 [sorM] + LOCK900_0396 [sorA] + LOCK900_0395 [sorB] + LOCK900_0394 [sorF], the complex of LOCK900_2686 [agaV] + LOCK900_2684 [agaE] + LOCK900_2685 [agaW] + LOCK900_0603 [agaF]/LOCK900_2683 [agaF], the complex of LOCK900_0600 [agaB] + LOCK900_0603 [agaF]/LOCK900_2683 [agaF] + LOCK900_0602 [agaD] + LOCK900_0601 [agaC], the complex of LOCK900_2719 [srlE] + LOCK900_0834 [srlB]/LOCK900_2718 [srlB] + LOCK900_2720 [srlA], the complex of LOCK900_0325 [gatB]/LOCK900_0409 [gatB]/LOCK900_2133 [gatB] + LOCK900_0323 [gatC] group (LOCK900_0323 [gatC], LOCK900_0387 [gatC], LOCK900_0408 [gatC], LOCK900_2132 [gatC], LOCK900_2664 [gatC]) + LOCK900_0324 [gatA] group (LOCK900_0324 [gatA], LOCK900_2131 [gatA], LOCK900_2571 [gatA], LOCK900_2666 [gatA]), the complex of LOCK900_0180 [ulaA] group (LOCK900_0180 [ulaA], LOCK900_0374 [ulaA], LOCK900_0415 [ulaA], LOCK900_0442 [ulaA], LOCK900_2731 [ulaA]) + LOCK900_0414 [ulaC]/LOCK900_0440 [ulaC] + LOCK900_0373 [ulaB] group (LOCK900_0373 [ulaB], LOCK900_0416 [ulaB], LOCK900_0441 [ulaB], LOCK900_2730 [ulaB]) and LOCK900_2665 [gatB] by phosphorylation.
* LOCK900_0424 [crr]/LOCK900_2706 [crr] is linked to D-Glucose 6-phosphate (relation type not given).
* The complex of LOCK900_0319 [manZ] group + LOCK900_0318 [manY] group + LOCK900_0320 [manXa] group is linked to D-Mannose 6-phosphate (relation type not given).
* The complex of LOCK900_2703 [malX] + LOCK900_0424 [crr]/LOCK900_2706 [crr] is linked to Maltose 6'-phosphate/D-Glucose 6-phosphate (relation type not given).
* The complex of LOCK900_0397 [sorM] + LOCK900_0396 [sorA] + LOCK900_0395 [sorB] + LOCK900_0394 [sorF] is linked to Sorbose 1-phosphate (relation type not given).
* LOCK900_0551 [bglF] group is linked to Arbutin 6-phosphate/Salicin 6-phosphate (relation type not given).
* LOCK900_0116 [scrA] is linked to Sucrose 6-phosphate (relation type not given).
* LOCK900_0424 [crr]/LOCK900_2706 [crr] is linked to Arbutin 6-phosphate/Salicin 6-phosphate/6-Phospho-beta-D-glucosyl-(1,4)-D-glucose (relation type not given).
* The complex of LOCK900_0600 [agaB] + LOCK900_0603 [agaF]/LOCK900_2683 [agaF] + LOCK900_0602 [agaD] + LOCK900_0601 [agaC] is linked to D-Galactosamine 6-phosphate (relation type not given).
* The complex of LOCK900_2686 [agaV] + LOCK900_2684 [agaE] + LOCK900_2685 [agaW] + LOCK900_0603 [agaF]/LOCK900_2683 [agaF] is linked to N-Acetyl-D-galactosamine 6-phosphate (relation type not given).
* LOCK900_0424 [crr]/LOCK900_2706 [crr] is linked to N-Acetylmuramic acid 6-phosphate (relation type not given).
* LOCK900_0424 [crr]/LOCK900_2706 [crr] is linked to alpha,alpha'-Trehalose 6-phosphate (relation type not given).
* The complex of LOCK900_0325 [gatB]/LOCK900_0409 [gatB]/LOCK900_2133 [gatB] + LOCK900_0323 [gatC] group + LOCK900_0324 [gatA] group is linked to Galactitol 1-phosphate (relation type not given).
* The complex of LOCK900_2719 [srlE] + LOCK900_0834 [srlB]/LOCK900_2718 [srlB] + LOCK900_2720 [srlA] is linked to Sorbitol 6-phosphate (relation type not given).
* LOCK900_2732 [cmtB]/LOCK900_2880 [cmtB]/LOCK900_2882 [mtlA] is linked to D-Mannitol 1-phosphate (relation type not given).
* The complex of LOCK900_0302 [lacE]/LOCK900_0591 [lacE] + LOCK900_0304 [lacF]/LOCK900_0593 [lacF] is linked to Lactose 6'-phosphate (relation type not given).
* LOCK900_2665 [gatB] is linked to D-Galactose 6-phosphate (relation type not given).
* The complex of LOCK900_0180 [ulaA] group + LOCK900_0414 [ulaC]/LOCK900_0440 [ulaC] + LOCK900_0373 [ulaB] group is linked to L-Ascorbate 6-phosphate (relation type not given).
* The complex of LOCK900_0296 [celB] group + LOCK900_0333 [celA]/LOCK900_2211 [celA]/LOCK900_2813 [celA] + LOCK900_0334 [celC] group is linked to N,N'-Diacetylchitobiose 6'-phosphate/6-Phospho-beta-D-glucosyl-(1,4)-D-glucose (relation type not given).
* LOCK900_1761 [ptsH] activates LOCK900_0390 [fruA] group (LOCK900_0390 [fruA], LOCK900_0431 [fruA], LOCK900_1329 [fruA], LOCK900_0430 [fruAb], LOCK900_0429 [fruB]) by phosphorylation.
* D-Glucose is linked to LOCK900_0424 [crr]/LOCK900_2706 [crr] (relation type not given).
* D-Mannose is linked to the complex of LOCK900_0319 [manZ] group + LOCK900_0318 [manY] group + LOCK900_0320 [manXa] group (relation type not given).
* LOCK900_1330 [fruK] is linked to beta-D-Fructose 1,6-bisphosphate (relation type not given).
* Maltose/D-Glucose is linked to the complex of LOCK900_2703 [malX] + LOCK900_0424 [crr]/LOCK900_2706 [crr] (relation type not given).
* Sorbose is linked to the complex of LOCK900_0397 [sorM] + LOCK900_0396 [sorA] + LOCK900_0395 [sorB] + LOCK900_0394 [sorF] (relation type not given).
* Sucrose is linked to LOCK900_0116 [scrA] (relation type not given).
* Arbutin/Salicin is linked to LOCK900_0551 [bglF] group (relation type not given).
* Arbutin/Salicin/Cellobiose is linked to LOCK900_0424 [crr]/LOCK900_2706 [crr] (relation type not given).
* N-Acetyl-D-galactosamine is linked to the complex of LOCK900_2686 [agaV] + LOCK900_2684 [agaE] + LOCK900_2685 [agaW] + LOCK900_0603 [agaF]/LOCK900_2683 [agaF] (relation type not given).
* D-Galactosamine is linked to the complex of LOCK900_0600 [agaB] + LOCK900_0603 [agaF]/LOCK900_2683 [agaF] + LOCK900_0602 [agaD] + LOCK900_0601 [agaC] (relation type not given).
* alpha,alpha-Trehalose is linked to LOCK900_0424 [crr]/LOCK900_2706 [crr] (relation type not given).
* N-Acetylmuramate is linked to LOCK900_0424 [crr]/LOCK900_2706 [crr] (relation type not given).
* D-Sorbitol is linked to the complex of LOCK900_2719 [srlE] + LOCK900_0834 [srlB]/LOCK900_2718 [srlB] + LOCK900_2720 [srlA] (relation type not given).
* Galactitol is linked to the complex of LOCK900_0325 [gatB]/LOCK900_0409 [gatB]/LOCK900_2133 [gatB] + LOCK900_0323 [gatC] group + LOCK900_0324 [gatA] group (relation type not given).
* Lactose is linked to the complex of LOCK900_0302 [lacE]/LOCK900_0591 [lacE] + LOCK900_0304 [lacF]/LOCK900_0593 [lacF] (relation type not given).
* Mannitol is linked to LOCK900_2732 [cmtB]/LOCK900_2880 [cmtB]/LOCK900_2882 [mtlA] (relation type not given).
* Ascorbate is linked to the complex of LOCK900_0180 [ulaA] group + LOCK900_0414 [ulaC]/LOCK900_0440 [ulaC] + LOCK900_0373 [ulaB] group (relation type not given).
* D-Galactose is linked to LOCK900_2665 [gatB] (relation type not given).
* Cellobiose/Chitobiose is linked to the complex of LOCK900_0296 [celB] group + LOCK900_0333 [celA]/LOCK900_2211 [celA]/LOCK900_2813 [celA] + LOCK900_0334 [celC] group (relation type not given).

Genes
* LOCK900_1760: Phosphoenolpyruvate-protein phosphotransferase of PTS system [K08483; EC 2.7.3.9]
* LOCK900_1761: Phosphotransferase system, phosphocarrier protein HPr [K02784]
* LOCK900_0424: PTA system IIA component [K02777; EC 2.7.1.-]
* LOCK900_2706: Phosphotransferase system IIA component [K02777; EC 2.7.1.-]
* LOCK900_2703: PTS system, maltose and glucose-specific IIC component, maltose and glucose-specific IIB component [K02791; EC 2.7.1.199, 2.7.1.208]
* LOCK900_0116: PTS system, sucrose-specific IIBC component [K02810; EC 2.7.1.211]
* LOCK900_0551: PTS system, trehalose-specific IIBC component [K02757; EC 2.7.1.-]
* LOCK900_1031: PTS system, beta-glucoside-specific IIABC component [K02757; EC 2.7.1.-]
* LOCK900_2151: PTS system beta-glucoside-specific transporter subunit IIABC [K02757; EC 2.7.1.-]
* LOCK900_2872: PTS system, beta-glucoside-specific IIABC component [K02757; EC 2.7.1.-]
* LOCK900_0420: PTS system, maltose and glucose-specific IIBC component [K02750; EC 2.7.1.208, 2.7.1.-]
* LOCK900_2732: Ascorbate-specific PTS system, EIIA component [K02798; EC 2.7.1.197]
* LOCK900_2880: PTS system, mannitol-specific IIA component [K02798; EC 2.7.1.197]
* LOCK900_2882: PTS system, mannitol-specific IIBC component [K02800; EC 2.7.1.197]
* LOCK900_0304: PTS system, lactose-specific IIA component [K02786; EC 2.7.1.207]
* LOCK900_0593: PTS system, lactose-specific IIA component [K02786; EC 2.7.1.207]
* LOCK900_0302: PTS system, lactose-specific IIBC component [K02788; EC 2.7.1.207]
* LOCK900_0591: PTS system, lactose-specific IIBC component [K02788; EC 2.7.1.207]
* LOCK900_0334: PTS system, cellobiose-specific IIA component [K02759; EC 2.7.1.196, 2.7.1.205]
* LOCK900_1010: PTS system, cellobiose-specific IIA component [K02759; EC 2.7.1.196, 2.7.1.205]
* LOCK900_2021: PTS system, cellobiose-specific IIA component [K02759; EC 2.7.1.196, 2.7.1.205]
* LOCK900_2814: PTS system, cellobiose-specific IIA component [K02759; EC 2.7.1.196, 2.7.1.205]
* LOCK900_0333: PTS system, beta-glucoside-specific, IIB component [K02760; EC 2.7.1.196, 2.7.1.205]
* LOCK900_2211: PTS system, cellobiose-specific IIB component [K02760; EC 2.7.1.196, 2.7.1.205]
* LOCK900_2813: PTS system, cellobiose-specific IIB component [K02760; EC 2.7.1.196, 2.7.1.205]
* LOCK900_0296: Hypothetical protein [K02761]
* LOCK900_0332: PTS system, cellobiose-specific IIC component [K02761]
* LOCK900_2025: PTS system, cellobiose-specific IIC component [K02761]
* LOCK900_2811: PTS system, cellobiose-specific IIC component [K02761]
* LOCK900_0320: PTS system EIIA, probable mannose specific [K02793; EC 2.7.1.191]
* LOCK900_2697: PTS system, mannose-specific IIAB component [K02794; EC 2.7.1.191]
* LOCK900_2767: PTS system, mannose-specific IIAB component [K02794; EC 2.7.1.191]
* LOCK900_2828: PTS system, mannose-specific IIAB component [K02794; EC 2.7.1.191]
* LOCK900_0318: PTS system EIIC, probable mannose specific [K02795]
* LOCK900_2699: PTS system, IIC component [K02795]
* LOCK900_2769: PTS system, IIC component [K02795]
* LOCK900_2827: PTS system, mannose-specific IIC component [K02795]
* LOCK900_0319: PTS system, mannose-specific IID component [K02796]
* LOCK900_2698: Hypothetical protein [K02796]
* LOCK900_2768: PTS system, mannose-specific IID component [K02796]
* LOCK900_2826: PTS system, mannose-specific IID component [K02796]
* LOCK900_0394: PTS system, mannose-specific IIAB component [K02812; EC 2.7.1.206]
* LOCK900_0395: PTS system, sorbose-specific IIB component [K02813; EC 2.7.1.206]
* LOCK900_0396: PTS system, sorbose-specific IIC component [K02814]
* LOCK900_0397: PTS system, sorbose-specific IID component [K02815]
* LOCK900_0603: PTS, mannose/fructose-specific component IIA [K02744; EC 2.7.1.-]
* LOCK900_2683: PTS system, N-acetylgalactosamine- and galactosamine-specific IIA component [K02744; EC 2.7.1.-]
* LOCK900_2686: PTS system, N-acetylgalactosamine-specific IIB component [K02745; EC 2.7.1.-]
* LOCK900_2685: PTS system, N-acetylgalactosamine-specific IIC component [K02746]
* LOCK900_2684: PTS system, N-acetylgalactosamine-specific IID component [K02747]
* LOCK900_0600: PTS system, mannose-specific IIAB component [K10984; EC 2.7.1.-]
* LOCK900_0601: PTS system, N-acetylgalactosamine-specific IIC component [K10985]
* LOCK900_0602: PTS system, N-acetylgalactosamine-specific IID component [K10986]
* LOCK900_0834: PTS system, glucitol/sorbitol-specific IIA component [K02781; EC 2.7.1.198]
* LOCK900_2718: PTS system, glucitol/sorbitol-specific IIA component [K02781; EC 2.7.1.198]
* LOCK900_2719: PTS system, glucitol/sorbitol-specific IIB component and second of two IIC component [K02782; EC 2.7.1.198]
* LOCK900_2720: PTS system, glucitol/sorbitol-specific IIC component [K02783]
* LOCK900_0324: PTS system, galactitol-specific IIA component [K02773; EC 2.7.1.200]
* LOCK900_2131: PTS system, galactitol-specific IIA component [K02773; EC 2.7.1.200]
* LOCK900_2571: PTS system, galactose-specific IIA component [K02773; EC 2.7.1.200]
* LOCK900_2666: PTS system, galactitol-specific IIA component [K02773; EC 2.7.1.200]
* LOCK900_0325: PTS system, galactitol-specific IIB component [K02774; EC 2.7.1.200]
* LOCK900_0409: Hypothetical protein [K02774; EC 2.7.1.200]
* LOCK900_2133: PTS system, galactitol-specific IIB component [K02774; EC 2.7.1.200]
* LOCK900_0323: PTS system, galactitol-specific IIC component [K02775]
* LOCK900_0387: PTS system, galactitol-specific IIC component [K02775]
* LOCK900_0408: PTS system, galactitol-specific IIC component [K02775]
* LOCK900_2132: PTS system, galactitol-specific IIC component [K02775]
* LOCK900_2664: PTS system, galactitol-specific IIC component [K02775]
* LOCK900_2665: galactitol PTS, EIIB [K20113; EC 2.7.1.204]
* LOCK900_0414: PTS system, mannitol-specific IIA component [K02821; EC 2.7.1.194]
* LOCK900_0440: Transcriptional antiterminator, BglG family [K02821; EC 2.7.1.194]
* LOCK900_0373: PTS sysytem, mannitol-specific enzyme II, B component [K02822; EC 2.7.1.194]
* LOCK900_0416: Pentitol PTS system enzyme II B component-like protein [K02822; EC 2.7.1.194]
* LOCK900_0441: Hypothetical protein [K02822; EC 2.7.1.194]
* LOCK900_2730: Ascorbate-specific PTS system, EIIB component [K02822; EC 2.7.1.194]
* LOCK900_0180: Transport protein SgaT, putative [K03475]
* LOCK900_0374: Putative integral membrane protein [K03475]
* LOCK900_0415: Putative integral membrane protein [K03475]
* LOCK900_0442: Putative integral membrane protein [K03475]
* LOCK900_2731: Ascorbate-specific PTS system, EIIC component [K03475]
* LOCK900_0390: PTS system, fructose-specific IIABC component [K02770; EC 2.7.1.202]
* LOCK900_0431: PTS system, fructose-specific IIBC component [K02770; EC 2.7.1.202]
* LOCK900_1329: PTS system, fructose-specific IIA component/PTS system, fructose-specific IIB component/PTS system, fructose-specific IIC component [K02770; EC 2.7.1.202]
* LOCK900_0430: PTS system, IIB component [K02769; EC 2.7.1.202]
* LOCK900_0429: PTS system, fructose-specific IIA component [K02768; EC 2.7.1.202]
* LOCK900_1330: Tagatose-6-phosphate kinase [K00882; EC 2.7.1.56]

Compounds on the reference map, across all species
Pyruvate; D-Glucose; Ascorbate; Phosphoenolpyruvate; Sucrose; D-Glucose 6-phosphate; D-Fructose; D-Galactose; N-Acetyl-D-glucosamine; D-Mannose; Cellobiose; Maltose; Lactose; D-Mannose 6-phosphate; D-Glucosamine; D-Glucosamine 6-phosphate; D-Fructose 1,6-bisphosphate; N-Acetyl-D-glucosamine 6-phosphate; Mannitol; D-Mannitol 1-phosphate; alpha,alpha'-Trehalose 6-phosphate; Nitrogen; D-Sorbitol; alpha,alpha-Trehalose; D-Fructose 1-phosphate; Sorbitol 6-phosphate; D-Galactose 6-phosphate; N-Acetyl-D-galactosamine; Salicin; Sorbose; Chitobiose; Galactitol; D-Glucoside; D-Galactosamine; N-Acetylmuramate; Sorbose 1-phosphate; Maltose 6'-phosphate; 2-Amino-2-deoxy-D-gluconate; 6-Phospho-beta-D-glucosyl-(1,4)-D-glucose; Lactose 6'-phosphate; Arbutin; Arbutin 6-phosphate; Salicin 6-phosphate; Galactitol 1-phosphate; N-Acetyl-D-galactosamine 6-phosphate; D-Galactosamine 6-phosphate; 2-O-(alpha-D-Mannosyl)-D-glycerate; L-Ascorbate 6-phosphate; Fructoselysine; Fructoselysine 6-phosphate; Sucrose 6-phosphate; N-Acetylmuramic acid 6-phosphate; 2-O-(6-Phospho-alpha-mannosyl)-D-glycerate; D-Glucosaminate-6-phosphate; Glucoselysine; Glucoselysine-6-phosphate; N,N'-Diacetylchitobiose 6'-phosphate

This pathway is Phosphotransferase system (PTS) - Lacticaseibacillus rhamnosus LOCK900.
KEGG pathway lro02060
Class: Environmental Information Processing > Membrane transport

The phosphoenolpyruvate (PEP)-dependent phosphotransferase system (PTS) is a major mechanism used by bacteria for uptake of carbohydrates, particularly hexoses, hexitols, and disaccharides, where the source of energy is from PEP. The PTS consists of two general components, enzyme I (EI) and histidine phosphocarrier protein (HPr), and of membrane-bound sugar specific permeases (enzymes II). Each enzyme II (EII) complex consists of one or two hydrophobic integral membrane domains (domains C and D) and two hydrophilic domains (domains A and B). EII complexes may exist as distinct proteins or as a single multidomain protein. The PTS catalyzes the uptake of carbohydrates and their conversion into their respective phosphoesters during transport. There are four successive phosphoryl transfers in the PTS. Initial autophosphorylation of EI, using PEP as a substrate, is followed by transfer of the phosphoryl group from EI to HPr. EIIA catalyzes the self-phosphoryl transfer from HPr after which the phosphoryl group is transferred to histidine or cysteine residues of EIIB. The sugar is transported through the membrane-bound EIIC and is phosphorylated by the appropriate sugar-specific EIIB.

Related pathways
* Fructose and mannose metabolism
